A KEGG organism pathway
Organism: Arthrobacter sp. TES (Prokaryotes > Bacteria > Actinomycetota > Arthrobacter)
Genes are placed on KEGG's reference pathway by orthology. The organism may not use every step.
Only part of this genome's gene assignments is listed here.

Interactions and regulation (reference wiring, genes placed by orthology)
  Key: -> activation, -| inhibition, => induced expression, =| repressed expression, --- binding, -+- dissociation, ..> indirect effect, -/- lost interaction, ... state change.
  Orthophosphate is linked to the complex of pstA + pstC + pstS (relation type not given)
  Teichoic acid is linked to IG195_12415 [tagG] (relation type not given)
  Lipo-oligosaccharide is linked to IG195_02505 [nodI] (relation type not given)
  Fe3+ is linked to IG195_19425 [afuB] (relation type not given)
  Molybdate is linked to modA (relation type not given)
  Maltose/Maltodextrin is linked to ugpC (relation type not given)
  Galactose oligosaccharide/Cyclomaltodextrin/Maltodextrin is linked to ugpC (relation type not given)
  L-Valine/L-Leucine/L-Isoleucine is linked to IG195_05660 [livK] (relation type not given)
  Melibiose/Raffinose/Isomaltotriose is linked to the complex of ugpC + IG195_18735 [msmG] + IG195_18725 [msmE] (relation type not given)
  Mannitol/D-Sorbitol is linked to ugpC (relation type not given)
  Sucrose/Maltose/alpha,alpha-Trehalose is linked to ugpC (relation type not given)
  Aldotetraouronic acid is linked to the complex of IG195_12020 [lplB] + IG195_12015 [lplA] (relation type not given)
  Oligopeptide is linked to IG195_14045 [oppF] (relation type not given)
  alpha,alpha-Trehalose/Maltose is linked to IG195_05820 [thuE]/IG195_11205 [thuE] (relation type not given)
  N-Acetyl-D-glucosamine is linked to ngcE (relation type not given)
  Cellobiose is linked to ugpC (relation type not given)
  alpha-1,5-L-Arabinobiose/alpha-1,5-L-Arabinotriose/alpha-1,5-L-Arabinotetraose is linked to ugpC (relation type not given)
  Chitobiose is linked to ugpC (relation type not given)
  D-Glucose/D-Mannose is linked to ugpC (relation type not given)
  AI-2/D-Ribose/D-Xylose is linked to the complex of IG195_08525 [rbsC] + IG195_08435 [rbsB]/IG195_10695 [rbsB] (relation type not given)
  D-Fructose is linked to IG195_10780 [frcB] (relation type not given)
  Xylitol is linked to IG195_18335 [xltB] (relation type not given)

Genes
  IG195_05660: ABC transporter substrate-binding protein [K01999]
  IG195_19425: iron ABC transporter permease [K02011]
  modA (IG195_11020): molybdate transport system substrate-binding protein [K02020]
  modA (IG195_19750): molybdate transport system substrate-binding protein [K02020]
  pstC (IG195_06905): phosphate transport system permease protein [K02037]
  pstA (IG195_06900): phosphate transport system permease protein [K02038]
  pstS (IG195_06910): phosphate transport system substrate-binding protein [K02040]
  IG195_12415: ABC transporter permease [K09692]
  IG195_02505: ABC transporter ATP-binding protein [K09695]
  ftsE (IG195_14765): cell division transport system ATP-binding protein [K09812]
  ugpC (IG195_04010): multiple sugar transport system ATP-binding protein [K10112; EC 7.5.2.-]
  IG195_18725: extracellular solute-binding protein [K10117]
  IG195_18735: carbohydrate ABC transporter permease [K10119]
  ngcE (IG195_05185): N-acetylglucosamine transport system substrate-binding protein [K10200]
  IG195_05820: ABC transporter substrate-binding protein [K10236]
  IG195_11205: ABC transporter substrate-binding protein [K10236]
  IG195_08435: sugar ABC transporter substrate-binding protein [K10439]
  IG195_10695: sugar ABC transporter substrate-binding protein [K10439]
  IG195_08525: ABC transporter permease [K10440]
  IG195_10780: substrate-binding domain-containing protein [K10552]
  IG195_14045: ABC transporter ATP-binding protein [K10823]
  cydD (IG195_00050): ATP-binding cassette, subfamily C, bacterial CydCD [K16014]
  IG195_18335: ABC transporter permease [K17206]
  IG195_12015: extracellular solute-binding protein [K17318]
  IG195_12020: sugar ABC transporter permease [K17319]
  IG195_03200: ABC transporter ATP-binding protein [K18888]

The pathway described above: ABC transporters - Arthrobacter sp. TES
KEGG pathway artt02010
Class: Environmental Information Processing > Membrane transport

The ATP-binding cassette (ABC) transporters form one of the largest known protein families, and are widespread in bacteria, archaea, and eukaryotes. They couple ATP hydrolysis to active transport of a wide variety of substrates such as ions, sugars, lipids, sterols, peptides, proteins, and drugs. The structure of a prokaryotic ABC transporter usually consists of three components; typically two integral membrane proteins each having six transmembrane segments, two peripheral proteins that bind and hydrolyze ATP, and a periplasmic (or lipoprotein) substrate-binding protein. Many of the genes for the three components form operons as in fact observed in many bacterial and archaeal genomes. On the other hand, in a typical eukaryotic ABC transporter, the membrane spanning protein and the ATP-binding protein are fused, forming a multi-domain protein with the membrane-spanning domain (MSD) and the nucleotide-binding domain (NBD).
